# Cardiolipin Biosynthesis CL(a-13:0/i-13:0/i-16:0/a-17:0) (SMP0045759, PW046665)

Organism: Homo sapiens
Category: Disease

## Description
Cardiolipin (CL) is an important component of the inner mitochondrial membrane where it constitutes about 20% of the total lipid composition. It is essential for the optimal function of numerous enzymes that are involved in mitochondrial energy metabolism. (Wikipedia) Cardiolipin biosynthesis occurs mainly in the mitochondria, but there also exists an alternative synthesis route for CDP-diacylglycerol that takes place in the endoplasmic reticulum. This second route may supplement this pathway. All membrane-localized enzymes are coloured dark green in the image. First, dihydroxyacetone phosphate (or glycerone phosphate) from glycolysis is used by the cytosolic enzyme glycerol-3-phosphate dehydrogenase [NAD(+)] to synthesize sn-glycerol 3-phosphate. Second, the mitochondrial outer membrane enzyme glycerol-3-phosphate acyltransferase esterifies an acyl-group to the sn-1 position of sn-glycerol 3-phosphate to form 1-acyl-sn-glycerol 3-phosphate (lysophosphatidic acid or LPA). Third, the enzyme 1-acyl-sn-glycerol-3-phosphate acyltransferase converts LPA into phosphatidic acid (PA or 1,2-diacyl-sn-glycerol 3-phosphate) by esterifying an acyl-group to the sn-2 position of the glycerol backbone. PA is then transferred to the inner mitochondrial membrane to continue cardiolipin synthesis. Fourth, magnesium-dependent phosphatidate cytidylyltransferase catalyzes the conversion of PA into CDP-diacylglycerol. Fifth, CDP-diacylglycerol--glycerol-3-phosphate 3-phosphatidyltransferase synthesizes phosphatidylglycerophosphate (PGP). Sixth, phosphatidylglycerophosphatase and protein-tyrosine phosphatase dephosphorylates PGP to form phosphatidylglycerol (PG). Last, cardiolipin synthase catalyzes the synthesis of cardiolipin by transferring a phosphatidyl group from a second CDP-diacylglycerol to PG. It requires a divalent metal cation cofactor. Newly synthesized cardiolipins undergo remodeling, a process carried out by the enzyme tafazzin. A mutated tafazzin gene disrupts this post-synthetic remodeling and causes Barth syndrome (BTHS), an X-linked human disease (PMID: 16973164). BTHS patients seem to lack acyl specificity and consequently, many potential cardiolipin species can exist (PMID: 16226238).

## Reactions
1. NADH + Dihydroxyacetone phosphate + Hydrogen Ion => NAD + Glycerol 3-phosphate; enzyme: Glycerol-3-phosphate dehydrogenase [NAD(+)], cytoplasmic (GPD1)
2. Anteisotridecanoyl-CoA + Glycerol 3-phosphate => Coenzyme A + LPA(a-13:0/0:0); enzyme: Glycerol-3-phosphate acyltransferase 1, mitochondrial (GPAM)
3. LPA(a-13:0/0:0) + Isotridecanoyl-CoA => Coenzyme A + PA(a-13:0/i-13:0); enzyme: 1-acyl-sn-glycerol-3-phosphate acyltransferase epsilon (AGPAT5)
4. Cytidine triphosphate + PA(a-13:0/i-13:0) => CDP-DG(a-13:0/i-13:0) + Pyrophosphate; enzyme: Phosphatidate cytidylyltransferase 2 (CDS2); EC 2.7.7.41
5. CDP-DG(a-13:0/i-13:0) + Glycerol 3-phosphate => Cytidine monophosphate + PGP(a-13:0/i-13:0); enzyme: CDP-diacylglycerol--glycerol-3-phosphate 3-phosphatidyltransferase, mitochondrial (PGS1); EC 2.7.8.5
6. PGP(a-13:0/i-13:0) + Water => PG(a-13:0/i-13:0) + Phosphate; enzyme: Phosphatidylglycerophosphatase and protein-tyrosine phosphatase 1 (PTPMT1)
7. PG(a-13:0/i-13:0) + CDP-DG(i-16:0/a-17:0) => Cytidine monophosphate + CL(a-13:0/i-13:0/i-16:0/a-17:0); enzyme: Cardiolipin synthase (CRLS1)

## Linked pathways
Glycolysis via Dihydroxyacetone phosphate

## Proteins
Phosphatidate cytidylyltransferase 2 (CDS2, O95674); Cardiolipin synthase (CRLS1, Q9UJA2); CDP-diacylglycerol--glycerol-3-phosphate 3-phosphatidyltransferase, mitochondrial (PGS1, Q32NB8); Glycerol-3-phosphate acyltransferase 1, mitochondrial (GPAM, Q9HCL2); Glycerol-3-phosphate dehydrogenase [NAD(+)], cytoplasmic (GPD1, P21695); Phosphatidylglycerophosphatase and protein-tyrosine phosphatase 1 (PTPMT1, Q8WUK0); 1-acyl-sn-glycerol-3-phosphate acyltransferase epsilon (AGPAT5, Q9NUQ2)

## Metabolites
Anteisotridecanoyl-CoA; CDP-DG(a-13:0/i-13:0); CDP-DG(i-16:0/a-17:0); CL(a-13:0/i-13:0/i-16:0/a-17:0); Coenzyme A; Cytidine monophosphate; Cytidine triphosphate; Dihydroxyacetone phosphate; Glycerol 3-phosphate; Hydrogen Ion; Isotridecanoyl-CoA; LPA(a-13:0/0:0); NAD; NADH; PA(a-13:0/i-13:0); PG(a-13:0/i-13:0); PGP(a-13:0/i-13:0); Phosphate; Pyrophosphate; Water

## References
PMID 16678169, PMID 21173190, PMID 22409430, PMID 18238778, PMID 16460752, PMID 24549054, PMID 7772607, PMID 14702039, PMID 17974005